allWorkspace (diCenzo-Lab/011_2023_Soybean_FBA): Reactions with no subsystem (part 1 of 11)
Organism: an organism or community that the file does not name
1459 reactions and 5189 genes.

1. Leave R 2PGADEHYDRAT-RXN p (Leave_MNXR97932_p)
   Leave_2-PG <=> Leave_PHOSPHO-ENOL-PYRUVATE + Leave_WATER  (compartment p)
   Genes: Leave_GN7V-67025 or Leave_GN7V-44854 or Leave_GN7V-46590 or Leave_GN7V-47221 or Leave_GN7V-49356 or Leave_GN7V-49637 or Leave_GN7V-50400 or Leave_GN7V-51954 or Leave_GN7V-52425 or Leave_GN7V-54890 or Leave_GN7V-55581 or Leave_GN7V-62851 or Leave_GN7V-64362

2. Leave R 2-ISOPROPYLMALATESYN-RXN p (Leave_MNXR100879_p)
   Leave_2-KETO-ISOVALERATE + Leave_ACETYL-COA + Leave_WATER => Leave_3-CARBOXY-3-HYDROXY-ISOCAPROATE + Leave_CO-A + Leave_PROTON  (compartment p)
   Genes: Leave_GN7V-42024 or Leave_GN7V-51763 or Leave_GN7V-52762 or Leave_GN7V-54206 or Leave_GN7V-54743 or Leave_GN7V-60197 or Leave_GN7V-61463 or Leave_GN7V-63964

3. Leave R ACETATE--COA-LIGASE-RXN p (Leave_MNXR95413_p)
   Leave_ACET + Leave_ATP + Leave_CO-A => Leave_ACETYL-COA + Leave_AMP + Leave_PPI  (compartment p)
   Genes: Leave_GN7V-64443 or Leave_GN7V-64134 or Leave_GN7V-62579 or Leave_GN7V-55356 or Leave_GN7V-54760 or Leave_GN7V-64601 or Leave_GN7V-66135 or Leave_GN7V-66698 or Leave_GN7V-45324 or Leave_GN7V-45906 or Leave_GN7V-48352 or Leave_GN7V-52612 or Leave_GN7V-53208 or Leave_GN7V-61052

4. Leave R INORGPYROPHOSPHAT-RXN p (Leave_MNXR145285_p)
   Leave_PPI + Leave_WATER => Leave_PROTON + 2 Leave_Pi  (compartment p)
   Genes: Leave_GN7V-46444 or Leave_GN7V-49466 or Leave_GN7V-46090 or Leave_GN7V-64113 or Leave_GN7V-62885 or Leave_GN7V-45335 or Leave_GN7V-56475 or Leave_GN7V-59272 or Leave_GN7V-47792 or Leave_GN7V-47565 or Leave_GN7V-47076 or Leave_GN7V-53102 or Leave_GN7V-53619 or Leave_GN7V-65081 or Leave_GN7V-65632 or Leave_GN7V-66359 or Leave_GN7V-41666 or Leave_GN7V-42119 or Leave_GN7V-43763 or Leave_GN7V-45923 or Leave_GN7V-49114 or Leave_GN7V-49735 or Leave_GN7V-50412 or Leave_GN7V-51924 or Leave_GN7V-52041 or Leave_GN7V-52653 or Leave_GN7V-52861 or Leave_GN7V-54500 or Leave_GN7V-55259 or Leave_GN7V-55782 or Leave_GN7V-56148 or Leave_GN7V-56190 or Leave_GN7V-56434 or Leave_GN7V-58080 or Leave_GN7V-59401 or Leave_GN7V-59535 or Leave_GN7V-60217 or Leave_GN7V-60448 or Leave_GN7V-60665 or Leave_GN7V-61407 or Leave_GN7V-63272 or Leave_GN7V-64459

5. Leave R 1.18.1.2-RXN p (Leave_MNXR99609_p)
   Leave_NADP + Leave_PROTON + 2 Leave_Reduced-ferredoxins <=> Leave_NADPH + 2 Leave_Oxidized-ferredoxins  (compartment p)
   Genes: Leave_GN7V-54359 or Leave_GN7V-40932 or Leave_GN7V-58700 or Leave_GN7V-42256 or Leave_GN7V-51716 or Leave_GN7V-52078

6. Leave R RXN490-3650 p (Leave_RXN490-3650_p)
   Leave_Oxidized-ferredoxins + Leave_Photon + Leave_Plastocyanin-Reduced => Leave_Oxidized-Plastocyanins + Leave_Reduced-ferredoxins  (compartment p)
   Genes: Leave_GN7V-64816 or Leave_GN7V-64885 or Leave_GN7V-64889 or Leave_GN7V-65223 or Leave_GN7V-65304 or Leave_GN7V-65416 or Leave_GN7V-65470 or Leave_GN7V-65473 or Leave_GN7V-65532 or Leave_GN7V-66552 or Leave_GN7V-66596 or Leave_GN7V-66956 or Leave_GN7V-67220 or Leave_GN7V-42304 or Leave_GN7V-44692 or Leave_GN7V-49984 or Leave_GN7V-52725 or Leave_GN7V-53595 or Leave_GN7V-55072 or Leave_GN7V-55275 or Leave_GN7V-60878 or Leave_GN7V-62209

7. Leave R GLUTAMATE-SYNTHASE-FERREDOXIN-RXN p (Leave_MNXR100245_p)
   Leave_2-KETOGLUTARATE + Leave_GLN + 2 Leave_PROTON + 2 Leave_Reduced-ferredoxins => 2 Leave_GLT + 2 Leave_Oxidized-ferredoxins  (compartment p)
   Genes: Leave_GN7V-61857 or Leave_GN7V-43205

8. Leave R ACETYLORNTRANSAM-RXN p (Leave_MNXR95388_p)
   Leave_CPD-469 + Leave_GLT => Leave_2-KETOGLUTARATE + Leave_N-ALPHA-ACETYLORNITHINE  (compartment p)
   Genes: Leave_GN7V-47035 or Leave_GN7V-53419

9. Leave R ASPAMINOTRANS-RXN p (Leave_MNXR96079_p)
   Leave_2-KETOGLUTARATE + Leave_L-ASPARTATE <=> Leave_GLT + Leave OXALACETIC ACID  (compartment p)
   Genes: Leave_GN7V-55492 or Leave_GN7V-63780 or Leave_GN7V-48344 or Leave_GN7V-50509 or Leave_GN7V-62172 or Leave_GN7V-48800 or Leave_GN7V-43846 or Leave_GN7V-49869 or Leave_GN7V-49377 or Leave_GN7V-47897 or Leave_GN7V-47759 or Leave_GN7V-47635 or Leave_GN7V-61625 or Leave_GN7V-50050 or Leave_GN7V-42854 or Leave_GN7V-64674

10. Leave R MALATE-DEH-RXN p (Leave_MNXR101439_p)
   Leave_MAL + Leave_NAD <=> Leave_NADH + Leave OXALACETIC ACID + Leave_PROTON  (compartment p)
   Genes: Leave_GN7V-64411 or Leave_GN7V-63744 or Leave_GN7V-62670 or Leave_GN7V-61234 or Leave_GN7V-60222 or Leave_GN7V-58493 or Leave_GN7V-55246 or Leave_GN7V-52413 or Leave_GN7V-51674 or Leave_GN7V-43584 or Leave_GN7V-43515 or Leave_GN7V-41749 or Leave_GN7V-41749 or Leave_GN7V-43515 or Leave_GN7V-43584 or Leave_GN7V-51674 or Leave_GN7V-52413 or Leave_GN7V-55246 or Leave_GN7V-58493 or Leave_GN7V-60222 or Leave_GN7V-61234 or Leave_GN7V-62670 or Leave_GN7V-63744 or Leave_GN7V-64411

11. Leave R GAPOXNPHOSPHN-RXN p (Leave_MNXR144948_p)
   Leave_GAP + Leave_NAD + Leave_Pi <=> Leave_DPG + Leave_NADH + Leave_PROTON  (compartment p)
   Genes: Leave_GN7V-46171 or Leave_GN7V-44444 or Leave_GN7V-54075 or Leave_GN7V-57445 or Leave_GN7V-53553 or Leave_GN7V-66521 or Leave_GN7V-45370 or Leave_GN7V-47655 or Leave_GN7V-49632 or Leave_GN7V-51082 or Leave_GN7V-51273 or Leave_GN7V-56340 or Leave_GN7V-58526 or Leave_GN7V-58711 or Leave_GN7V-59014 or Leave_GN7V-60975

12. Leave R ISPH2-RXN-NAD p (Leave_ISPH2-RXN-NAD_p)
   Leave_HYDROXY-METHYL-BUTENYL-DIP + Leave_NADH + Leave_PROTON => Leave_DELTA3-ISOPENTENYL-PP + Leave_NAD + Leave_WATER  (compartment p)
   Genes: Leave_GN7V-51486 or Leave_GN7V-58447

13. Leave R 3.1.2.14-RXN p (Leave_MNXR147850_p)
   Leave_Oleoyl-ACPs + Leave_WATER => Leave_ACP + Leave_OLEATE-CPD + Leave_PROTON  (compartment p)
   Genes: Leave_GN7V-58550 or Leave_GN7V-63640 or Leave_GN7V-57616 or Leave_GN7V-60234 or Leave_GN7V-46107 or Leave_GN7V-62767 or Leave_GN7V-48299 or Leave_GN7V-48470 or Leave_GN7V-54418 or Leave_GN7V-59092 or Leave_GN7V-52771 or Leave_GN7V-40651

14. Leave R 1.2.1.13-RXN p (Leave_MNXR144950_p)
   Leave_DPG + Leave_NADPH + Leave_PROTON => Leave_GAP + Leave_NADP + Leave_Pi  (compartment p)
   Genes: Leave_GN7V-46171 or Leave_GN7V-44444 or Leave_GN7V-54075 or Leave_GN7V-52636 or Leave_GN7V-53553 or Leave_GN7V-54695 or Leave_GN7V-57445 or Leave_GN7V-63274

15. Leave R 6PGLUCONDEHYDROG-RXN p (Leave_MNXR115649_p)
   Leave_CPD-2961 + Leave_NADP => Leave_CARBON-DIOXIDE + Leave_NADPH + Leave_RIBULOSE-5P  (compartment p)

16. Leave R AIRCARBOXY-RXN p (Leave_MNXR108735_p)
   Leave_5-PHOSPHORIBOSYL-5-AMINOIMIDAZOLE + Leave_CARBON-DIOXIDE => Leave_PHOSPHORIBOSYL-CARBOXY-AMINOIMIDAZOLE + 2 Leave_PROTON  (compartment p)
   Genes: Leave_GN7V-44135 or Leave_GN7V-61615

17. Leave R 2.3.1.180-RXN p (Leave_MNXR145329_p)
   Leave_ACETYL-COA + Leave_MALONYL-ACP + Leave_PROTON => Leave_Acetoacetyl-ACPs + Leave_CARBON-DIOXIDE + Leave_CO-A  (compartment p)
   Genes: Leave_GN7V-50614 or Leave_GN7V-56900 or Leave_GN7V-42109

18. Leave R RXN-9514 p (Leave_MNXR152673_p)
   Leave_Acetoacetyl-ACPs + Leave_NADPH + Leave_PROTON => Leave_Beta-3-hydroxybutyryl-ACPs + Leave_NADP  (compartment p)

19. Leave R GLU6PDEHYDROG-RXN p (Leave_MNXR153709_p)
   Leave_GLC-6-P + Leave_NADP => Leave_D-6-P-GLUCONO-DELTA-LACTONE + Leave_NADPH + Leave_PROTON  (compartment p)
   Genes: Leave_GN7V-45131 or Leave_GN7V-46335 or Leave_GN7V-47220 or Leave_GN7V-49684 or Leave_GN7V-53637 or Leave_GN7V-55001 or Leave_GN7V-57152 or Leave_GN7V-60757 or Leave_GN7V-61008 or Leave_GN7V-63790

20. Leave R 2.7.7.60-RXN p (Leave_MNXR153216_p)
   Leave_2-C-METHYL-D-ERYTHRITOL-4-PHOSPHATE + Leave_CTP + Leave_PROTON => Leave_4-CYTIDINE-5-DIPHOSPHO-2-C + Leave_PPI  (compartment p)
   Genes: Leave_GN7V-54067

21. Leave R OROPRIBTRANS-RXN p (Leave_MNXR102231_p)
   Leave_OROTIDINE-5-PHOSPHATE + Leave_PPI <=> Leave_OROTATE + Leave_PRPP  (compartment p)
   Genes: Leave_GN7V-65730 or Leave_GN7V-47880 or Leave_GN7V-50831 or Leave_GN7V-51377 or Leave_GN7V-57705 or Leave_GN7V-59686

22. Leave R ATPPHOSPHORIBOSYLTRANS-RXN p (Leave_MNXR153057_p)
   Leave_ATP + Leave_PROTON + Leave_PRPP => Leave_PHOSPHORIBOSYL-ATP + Leave_PPI  (compartment p)
   Genes: Leave_GN7V-41204 or Leave_GN7V-47971 or Leave_GN7V-56717

23. Leave R PRPPAMIDOTRANS-RXN p (Leave_MNXR100287_p)
   Leave_5-P-BETA-D-RIBOSYL-AMINE + Leave_GLT + Leave_PPI <=> Leave_GLN + Leave_PRPP + Leave_WATER  (compartment p)
   Genes: Leave_GN7V-43293 or Leave_GN7V-44216 or Leave_GN7V-44908 or Leave_GN7V-46779 or Leave_GN7V-62280

24. Leave R 6PGLUCONOLACT-RXN p (Leave_MNXR102539_p)
   Leave_D-6-P-GLUCONO-DELTA-LACTONE + Leave_WATER => Leave_CPD-2961 + Leave_PROTON  (compartment p)
   Genes: Leave_GN7V-43815 or Leave_GN7V-46258 or Leave_GN7V-53560 or Leave_GN7V-59532 or Leave_GN7V-60776 or Leave_GN7V-63712

25. Leave R ACETOLACTREDUCTOISOM-RXN p (Leave_MNXR97523_p)
   Leave_2-ACETO-LACTATE + Leave_NADPH + Leave_PROTON => Leave_CPD-13357 + Leave_NADP  (compartment p)
   Genes: Leave_GN7V-57181 or Leave_GN7V-50702 or Leave_GN7V-43829 or Leave_GN7V-61805 or Leave_GN7V-61743

26. Leave R DIHYDROXYISOVALDEHYDRAT-RXN p (Leave_MNXR97358_p)
   Leave_CPD-13357 => Leave_2-KETO-ISOVALERATE + Leave_WATER  (compartment p)
   Genes: Leave_GN7V-56374

27. Leave R BRANCHED-CHAINAMINOTRANSFERVAL-RXN p (Leave_MNXR96230_p)
   Leave_2-KETOGLUTARATE + Leave_VAL <=> Leave_2-KETO-ISOVALERATE + Leave_GLT  (compartment p)
   Genes: Leave_GN7V-55135 or Leave_GN7V-61045

28. Leave R BRANCHED-CHAINAMINOTRANSFERILEU-RXN p (Leave_MNXR96228_p)
   Leave_2-KETOGLUTARATE + Leave_ILE <=> Leave_2-KETO-3-METHYL-VALERATE + Leave_GLT  (compartment p)
   Genes: Leave_GN7V-55135 or Leave_GN7V-61045

29. Leave R BRANCHED-CHAINAMINOTRANSFERLEU-RXN p (Leave_MNXR96229_p)
   Leave_2-KETOGLUTARATE + Leave_LEU <=> Leave_2K-4CH3-PENTANOATE + Leave_GLT  (compartment p)
   Genes: Leave_GN7V-58225 or Leave_GN7V-60402 or Leave_GN7V-44799 or Leave_GN7V-49177 or Leave_GN7V-55037 or Leave_GN7V-52377 or Leave_GN7V-50553 or Leave_GN7V-55183 or Leave_GN7V-60034 or Leave_GN7V-64082 or Leave_GN7V-42853 or Leave_GN7V-66781 or Leave_GN7V-55135 or Leave_GN7V-61045

30. Leave R GLURS-RXN p (Leave_MNXR115926_p)
   Leave_ATP + Leave_GLT-tRNAs + Leave_GLT + Leave_PROTON => Leave_AMP + Leave_Charged-GLT-tRNAs + Leave_PPI  (compartment p)
   Genes: Leave_GN7V-66667 or Leave_GN7V-40866 or Leave_GN7V-41380 or Leave_GN7V-50443 or Leave_GN7V-52622 or Leave_GN7V-61448

31. Leave R PRTRANS-RXN p (Leave_MNXR95842_p)
   Leave_N-5-PHOSPHORIBOSYL-ANTHRANILATE + Leave_PPI <=> Leave_ANTHRANILATE + Leave_PRPP  (compartment p)
   Genes: Leave_GN7V-65809 or Leave_GN7V-50541

32. Leave R RXN1F-66 p (Leave_MNXR153194_p)
   Leave_CHLOROPHYLLIDE-A + Leave_PHYTYL-PYROPHOSPHATE + Leave_PROTON <=> Leave_CHLOROPHYLL-A + Leave_PPI  (compartment p)
   Genes: Leave_GN7V-57877 or Leave_GN7V-45463 or Leave_GN7V-44557 or Leave_GN7V-48103

33. Leave R BiomassShoot (Leave_BiomassShoot)
   51.02 Leave_4-AMINO-BUTYRATE [cytosol] + 47.1185 Leave_5-OXOPROLINE [cytosol] + 236.604 Leave_ALPHA-D-GALACTOSE [cytosol] + 3.08008 Leave_ATP [cytosol] + 425.763 Leave_BETA-D-FRUCTOSE [cytosol] + 1260.91 Leave_CELLULOSE [cytosol] + 3.69333 Leave_CHLOROPHYLL-A [compartment p] + 1.9835 Leave_CHLOROPHYLL-B [compartment p] + 30.4641 Leave_CIT [cytosol] + 299.402 Leave_CONIFERYL-ALCOHOL [cytosol] + 28.2815 Leave_COUMARYL-ALCOHOL [cytosol] + 308.719 Leave_CPD-12513 [cytosol] + 22.6446 Leave_CPD-13118 [cytosol] + 3.08008 Leave_CTP [cytosol] + 68.9428 Leave_CYS [cytosol] + 56.2047 Leave_Charged-ALA-tRNAs [cytosol] + 1.42096 Leave_Charged-ASN-tRNAs [cytosol] + 47.4732 Leave_Charged-ASP-tRNAs [cytosol] + 3.72157 Leave_Charged-CYS-tRNAs [cytosol] + 338.039 Leave_Charged-GLN-tRNAs [cytosol] + 41.4302 Leave_Charged-GLT-tRNAs [cytosol] + 56.5628 Leave_Charged-GLY-tRNAs [cytosol] + 27.4 Leave_Charged-ILE-tRNAs [cytosol] + 42.7414 Leave_Charged-LEU-tRNAs [cytosol] + 218.859 Leave_Charged-LYS-tRNAs [cytosol] + 16.3076 Leave_Charged-MET-tRNAs [cytosol] + 27.8861 Leave_Charged-PHE-tRNAs [cytosol] + 39.0981 Leave_Charged-PRO-tRNAs [cytosol] + 40.6113 Leave_Charged-SER-tRNAs [cytosol] + 41.3695 Leave_Charged-THR-tRNAs [cytosol] + 0.269929 Leave_Charged-TRP-tRNAs [cytosol] + 27.7579 Leave_Charged-TYR-tRNAs [cytosol] + 38.8247 Leave_Charged-VAL-tRNAs [cytosol] + 7.67867 Leave_DATP [cytosol] + 4.70628 Leave_DCTP [cytosol] + 4.70628 Leave_DGTP [cytosol] + 142.241 Leave_FUM [cytosol] + 81.6171 Leave_GDP-L-GALACTOSE [cytosol] + 71.1853 Leave_GDP-MANNOSE [cytosol] + 40.766 Leave_GLC [cytosol] + 87.4952 Leave_GLT [cytosol] + 11.4583 Leave_GLY [cytosol] + 3.08008 Leave_GTP [cytosol] + 8.02366 Leave_ILE [cytosol] + 123.136 Leave_L-ALPHA-ALANINE [cytosol] + 63.2835 Leave_L-ASPARTATE [cytosol] + 36.76 Leave_LEU [cytosol] + 38.6362 Leave LINOLEIC ACID [cytosol] + 3.45787 Leave_LYS [cytosol] + 70.4515 Leave_MAL [cytosol] + 11.2887 Leave_MET [cytosol] + 27.602 Leave_MYO-INOSITOL [cytosol] + 55.4976 Leave_OLEATE-CPD [cytosol] + 29.7015 Leave_PALMITATE [cytosol] + 7.00907 Leave_PHE [cytosol] + 14.68 Leave_PRO [cytosol] + 20.3671 Leave_PUTRESCINE [cytosol] + 105.998 Leave_RIBOSE-5P [cytosol] + 46.1657 Leave_SER [cytosol] + 38.8274 Leave_SINAPYL-ALCOHOL [cytosol] + 69.3828 Leave_STARCH [compartment p] + 50.4347 Leave STEARIC ACID [cytosol] + 3.95329 Leave_SUCROSE [cytosol] + 6.47827 Leave_SUC [cytosol] + 42.0783 Leave_THR [cytosol] + 7.67867 Leave_TTP [cytosol] + 30.9939 Leave_TYR [cytosol] + 852.293 Leave_UDP-D-XYLOSE [cytosol] + 23.1869 Leave_UDP-GLUCOSE [cytosol] + 44.2432 Leave_UDP-L-RHAMNOSE [cytosol] + 3.08008 Leave_UTP [cytosol] + 10.1292 Leave_VAL [cytosol] + 2506.96 Leave_WATER [cytosol] => 56.2047 Leave_ALA-tRNAs [cytosol] + 1.42096 Leave_ASN-tRNAs [cytosol] + 47.4732 Leave_ASP-tRNAs [cytosol] + Leave_BiomassShoot [cytosol] + 3.72157 Leave_CYS-tRNAs [cytosol] + 152.802 Leave_GDP [cytosol] + 338.039 Leave_GLN-tRNAs [cytosol] + 41.4302 Leave_GLT-tRNAs [cytosol] + 56.5628 Leave_GLY-tRNAs [cytosol] + 27.4 Leave_ILE-tRNAs [cytosol] + 42.7414 Leave_LEU-tRNAs [cytosol] + 218.859 Leave_LYS-tRNAs [cytosol] + 16.3076 Leave_MET-tRNAs [cytosol] + 27.8861 Leave_PHE-tRNAs [cytosol] + 37.0902 Leave_PPI [cytosol] + 39.0981 Leave_PRO-tRNAs [cytosol] + 539.077 Leave_PROTON [cytosol] + 40.6113 Leave_SER-tRNAs [cytosol] + 41.3695 Leave_THR-tRNAs [cytosol] + 0.269929 Leave_TRP-tRNAs [cytosol] + 27.7579 Leave_TYR-tRNAs [cytosol] + 919.723 Leave_UDP [cytosol] + 38.8247 Leave_VAL-tRNAs [cytosol]

34. R_PlantBiomass
   0.83 Leave_BiomassShoot + 0.17 Root_BiomassRoot => BiomassPlant  (cytosol)

35. R_Biomass
   0.98 BiomassPlant + 0.02 BiomassNodule => BiomassTotal  (cytosol)

36. Leave R METHIONINE--TRNA-LIGASE-RXN c (Leave_MNXR116054_c)
   Leave_ATP + Leave_MET-tRNAs + Leave_MET + Leave_PROTON => Leave_AMP + Leave_Charged-MET-tRNAs + Leave_PPI  (cytosol)
   Genes: Leave_GN7V-44635 or Leave_GN7V-55823 or Leave_GN7V-43044 or Leave_GN7V-55328 or Leave_GN7V-57675 or Leave_GN7V-61768 or Leave_GN7V-63746

37. Leave R 2.7.1.90-RXN c (Leave_MNXR107297_c)
   Leave_FRUCTOSE-6P + Leave_PPI <=> Leave_FRUCTOSE-16-DIPHOSPHATE + Leave_PROTON + Leave_Pi  (cytosol)
   Genes: Leave_GN7V-41729 or Leave_GN7V-42592 or Leave_GN7V-43959 or Leave_GN7V-44369 or Leave_GN7V-51164 or Leave_GN7V-52282 or Leave_GN7V-52417 or Leave_GN7V-52437 or Leave_GN7V-54647 or Leave_GN7V-55758 or Leave_GN7V-55937 or Leave_GN7V-63268

38. Leave R 1.1.1.271-RXN c (Leave_MNXR144998_c)
   Leave_GDP-4-DEHYDRO-6-DEOXY-D-MANNOSE + Leave_NADPH + Leave_PROTON => Leave_CPD-13118 + Leave_NADP  (cytosol)
   Genes: Leave_GN7V-59843 or Leave_GN7V-61539

39. Leave R 1.2.1.9-RXN c (Leave_MNXR147145_c)
   Leave_GAP + Leave_NADP + Leave_WATER => Leave_G3P + Leave_NADPH + 2 Leave_PROTON  (cytosol)
   Genes: Leave_GN7V-40845 or Leave_GN7V-59457 or Leave_GN7V-59982

40. Leave R 3-PHOSPHOGLYCERATE-PHOSPHATASE-RXN c (Leave_MNXR107034_c)
   Leave_G3P + Leave_WATER => Leave_GLYCERATE + Leave_Pi  (cytosol)
   Genes: Leave_GN7V-42958

41. Leave R GAPOXNPHOSPHN-RXN c (Leave_MNXR144948_c)
   Leave_GAP + Leave_NAD + Leave_Pi <=> Leave_DPG + Leave_NADH + Leave_PROTON  (cytosol)
   Genes: Leave_GN7V-46171 or Leave_GN7V-44444 or Leave_GN7V-54075 or Leave_GN7V-57445 or Leave_GN7V-53553 or Leave_GN7V-66521 or Leave_GN7V-45370 or Leave_GN7V-47655 or Leave_GN7V-49632 or Leave_GN7V-51082 or Leave_GN7V-51273 or Leave_GN7V-56340 or Leave_GN7V-58526 or Leave_GN7V-58711 or Leave_GN7V-59014 or Leave_GN7V-60975

42. Leave R 1.5.1.20-RXN c (Leave_MNXR114983_c)
   Leave_METHYLENE-THF + Leave_NADH + Leave_PROTON => Leave_5-METHYL-THF + Leave_NAD  (cytosol)
   Genes: Leave_GN7V-52161 or Leave_GN7V-63761

43. Leave R 1.1.1.255-RXN c (Leave_MNXR114890_c)
   Leave_MANNITOL + Leave_NAD => Leave_CPD-15373 + Leave_NADH + Leave_PROTON  (cytosol)

44. Leave R GLYCERATE-DEHYDROGENASE-RXN c (Leave_MNXR100325_c)
   Leave_NADH + Leave_OH-PYR + Leave_PROTON => Leave_GLYCERATE + Leave_NAD  (cytosol)
   Genes: Leave_GN7V-52671 or Leave_GN7V-46541 or Leave_GN7V-65787 or Leave_GN7V-66173

45. Leave R 1.5.1.9-RXN c (Leave_MNXR146786_c)
   Leave_NAD + Leave_SACCHAROPINE + Leave_WATER => Leave_ALLYSINE + Leave_GLT + Leave_NADH + Leave_PROTON  (cytosol)
   Genes: Leave_GN7V-48641 or Leave_GN7V-59155

46. Leave R ICOSANOYL-COA-SYNTHASE-RXN-NAD c (Leave_ICOSANOYL-COA-SYNTHASE-RXN-NAD_c)
   Leave_MALONYL-COA + 2 Leave_NADH + 3 Leave_PROTON + Leave_STEAROYL-COA => Leave_CARBON-DIOXIDE + Leave_CO-A + Leave_CPD-9965 + 2 Leave_NAD + Leave_WATER  (cytosol)
   Genes: Leave_GN7V-52410 or Leave_GN7V-64364 or Leave_GN7V-62654 or Leave_GN7V-47295 or Leave_GN7V-63250 or Leave_GN7V-62192 or Leave_GN7V-44162 or Leave_GN7V-48266 or Leave_GN7V-54198 or Leave_GN7V-54131 or Leave_GN7V-40991 or Leave_GN7V-52669 or Leave_GN7V-43123 or Leave_GN7V-52953 or Leave_GN7V-58706

47. Leave R 4-COUMARATE--COA-LIGASE-RXN c (Leave_MNXR94998_c)
   Leave_ATP + Leave_CO-A + Leave_COUMARATE => Leave_AMP + Leave_P-COUMAROYL-COA + Leave_PPI  (cytosol)
   Genes: Leave_GN7V-64294 or Leave_GN7V-64041 or Leave_GN7V-55874 or Leave_GN7V-56289 or Leave_GN7V-44532 or Leave_GN7V-62463 or Leave_GN7V-42736 or Leave_GN7V-47330 or Leave_GN7V-44586 or Leave_GN7V-54983 or Leave_GN7V-47573 or Leave_GN7V-46125 or Leave_GN7V-52216 or Leave_GN7V-50622 or Leave_GN7V-55463 or Leave_GN7V-50616 or Leave_GN7V-50615 or Leave_GN7V-62128 or Leave_GN7V-42917 or Leave_GN7V-42246 or Leave_GN7V-41835 or Leave_GN7V-53578 or Leave_GN7V-53269 or Leave_GN7V-59036 or Leave_GN7V-54556 or Leave_GN7V-64859

48. Leave R GLUC1PURIDYLTRANS-RXN c (Leave_MNXR152166_c)
   Leave_GLC-1-P + Leave_PROTON + Leave_UTP <=> Leave_CPD-12575 + Leave_PPI  (cytosol)
   Genes: Leave_GN7V-64723 or Leave_GN7V-65436 or Leave_GN7V-65589 or Leave_GN7V-65596 or Leave_GN7V-66439 or Leave_GN7V-40817 or Leave_GN7V-45228 or Leave_GN7V-45456 or Leave_GN7V-47282 or Leave_GN7V-49374 or Leave_GN7V-50179 or Leave_GN7V-58655 or Leave_GN7V-58921 or Leave_GN7V-61156

49. Leave R HYPOXANPRIBOSYLTRAN-RXN c (Leave_MNXR145268_c)
   Leave_IMP + Leave_PPI => Leave_HYPOXANTHINE + Leave_PRPP  (cytosol)
   Genes: Leave_GN7V-46076 or Leave_GN7V-51207

50. Leave R RXN-7682 c (Leave_MNXR145262_c)
   Leave_HYPOXANTHINE + Leave_NAD + Leave_WATER => Leave_NADH + Leave_PROTON + Leave_XANTHINE  (cytosol)
   Genes: Leave_GN7V-50741 or Leave_GN7V-55842

51. Leave R L-ARABINITOL-4-DEHYDROGENASE-RXN c (Leave_MNXR151636_c)
   Leave_L-ARABITOL + Leave_NAD <=> Leave_L-XYLULOSE + Leave_NADH + Leave_PROTON  (cytosol)

52. Leave R MALATE-DEH-RXN c (Leave_MNXR101439_c)
   Leave_MAL + Leave_NAD <=> Leave_NADH + Leave OXALACETIC ACID + Leave_PROTON  (cytosol)
   Genes: Leave_GN7V-64411 or Leave_GN7V-63744 or Leave_GN7V-62670 or Leave_GN7V-61234 or Leave_GN7V-60222 or Leave_GN7V-58493 or Leave_GN7V-55246 or Leave_GN7V-52413 or Leave_GN7V-51674 or Leave_GN7V-43584 or Leave_GN7V-43515 or Leave_GN7V-41749 or Leave_GN7V-41749 or Leave_GN7V-43515 or Leave_GN7V-43584 or Leave_GN7V-51674 or Leave_GN7V-52413 or Leave_GN7V-55246 or Leave_GN7V-58493 or Leave_GN7V-60222 or Leave_GN7V-61234 or Leave_GN7V-62670 or Leave_GN7V-63744 or Leave_GN7V-64411

53. Leave R PYRROLINECARBREDUCT-RXN-NAD c (Leave_PYRROLINECARBREDUCT-RXN-NAD_c)
   Leave L-DELTA1-PYRROLINE 5-CARBOXYLATE + Leave_NADH + 2 Leave_PROTON => Leave_NAD + Leave_PRO  (cytosol)
   Genes: Leave_GN7V-47126 or Leave_GN7V-56268

54. Leave R PROLINE--TRNA-LIGASE-RXN c (Leave_MNXR116156_c)
   Leave_ATP + Leave_PRO-tRNAs + Leave_PROTON + Leave_PRO => Leave_AMP + Leave_Charged-PRO-tRNAs + Leave_PPI  (cytosol)
   Genes: Leave_GN7V-65681 or Leave_GN7V-66667 or Leave_GN7V-66917 or Leave_GN7V-40866 or Leave_GN7V-42689 or Leave_GN7V-48222 or Leave_GN7V-48878 or Leave_GN7V-62121

55. Leave R INORGPYROPHOSPHAT-RXN c (Leave_MNXR145285_c)
   Leave_PPI + Leave_WATER => Leave_PROTON + 2 Leave_Pi  (cytosol)
   Genes: Leave_GN7V-46444 or Leave_GN7V-49466 or Leave_GN7V-46090 or Leave_GN7V-64113 or Leave_GN7V-62885 or Leave_GN7V-45335 or Leave_GN7V-56475 or Leave_GN7V-59272 or Leave_GN7V-47792 or Leave_GN7V-47565 or Leave_GN7V-47076 or Leave_GN7V-53102 or Leave_GN7V-53619 or Leave_GN7V-65081 or Leave_GN7V-65632 or Leave_GN7V-66359 or Leave_GN7V-41666 or Leave_GN7V-42119 or Leave_GN7V-43763 or Leave_GN7V-45923 or Leave_GN7V-49114 or Leave_GN7V-49735 or Leave_GN7V-50412 or Leave_GN7V-51924 or Leave_GN7V-52041 or Leave_GN7V-52653 or Leave_GN7V-52861 or Leave_GN7V-54500 or Leave_GN7V-55259 or Leave_GN7V-55782 or Leave_GN7V-56148 or Leave_GN7V-56190 or Leave_GN7V-56434 or Leave_GN7V-58080 or Leave_GN7V-59401 or Leave_GN7V-59535 or Leave_GN7V-60217 or Leave_GN7V-60448 or Leave_GN7V-60665 or Leave_GN7V-61407 or Leave_GN7V-63272 or Leave_GN7V-64459

56. Leave R 1.1.1.34-RXN c (Leave_MNXR145220_c)
   Leave_3-HYDROXY-3-METHYL-GLUTARYL-COA + 2 Leave_NADPH + 2 Leave_PROTON => Leave_CO-A + Leave_MEVALONATE + 2 Leave_NADP  (cytosol)
   Genes: Leave_GN7V-40990 or Leave_GN7V-42086 or Leave_GN7V-42849 or Leave_GN7V-46487 or Leave_GN7V-48396 or Leave_GN7V-55421 or Leave_GN7V-56510 or Leave_GN7V-57328

57. Leave R 6.2.1.34-RXN c (Leave_MNXR99582_c)
   Leave_ATP + Leave_CO-A + Leave_FERULIC-ACID => Leave_AMP + Leave_FERULOYL-COA + Leave_PPI  (cytosol)
   Genes: Leave_GN7V-64294 or Leave_GN7V-64041 or Leave_GN7V-55874 or Leave_GN7V-56289 or Leave_GN7V-44532 or Leave_GN7V-62463 or Leave_GN7V-42736 or Leave_GN7V-47330

58. Leave R MNXR144933 (Leave_MNXR144933)
   Leave_CPD-14553 + Leave_PPI <=> Leave_GALACTOSE-1P + 3 Leave_PROTON + Leave_UTP  (cytosol)

59. Leave R RXN-14325 c (Leave_MNXR96944_c)
   Leave_AMMONIUM + Leave_ATP + Leave_UTP => Leave_ADP + Leave_CTP + 2 Leave_PROTON + Leave_Pi  (cytosol)

60. Leave R 1.14.13.36-RXN c (Leave_MNXR148669_c)
   Leave_4-COUMAROYLQUINATE + Leave_NADPH + Leave_OXYGEN-MOLECULE + Leave_PROTON => Leave_CAFFEOYLQUINATE + Leave_NADP + Leave_WATER  (cytosol)
   Genes: Leave_GN7V-41511

61. Leave R RXN-2622 c (Leave_MNXR107245_c)
   Leave_CAFFEOYLQUINATE + Leave_CO-A => Leave_CAFFEOYL-COA + Leave_QUINATE  (cytosol)
   Genes: Leave_GN7V-64351 or Leave_GN7V-53575 or Leave_GN7V-64695 or Leave_GN7V-65366 or Leave_GN7V-65445 or Leave_GN7V-65910

62. Leave R CAFFEOYL-COA-O-METHYLTRANSFERASE-RXN c (Leave_MNXR107243_c)
   Leave_CAFFEOYL-COA + Leave_S-ADENOSYLMETHIONINE => Leave_ADENOSYL-HOMO-CYS + Leave_FERULOYL-COA + Leave_PROTON  (cytosol)
   Genes: Leave_GN7V-62489 or Leave_GN7V-66006 or Leave_GN7V-43417 or Leave_GN7V-44088 or Leave_GN7V-49716 or Leave_GN7V-55094 or Leave_GN7V-55471 or Leave_GN7V-56146 or Leave_GN7V-56670 or Leave_GN7V-58831 or Leave_GN7V-60969 or Leave_GN7V-61761 or Leave_GN7V-62361 or Leave_GN7V-63765

63. Leave R ADENOSYLHOMOCYSTEINASE-RXN c (Leave_MNXR95492_c)
   Leave_ADENOSYL-HOMO-CYS + Leave_WATER => Leave_ADENOSINE + Leave_HOMO-CYS  (cytosol)
   Genes: Leave_GN7V-42379 or Leave_GN7V-46403 or Leave_GN7V-58820 or Leave_GN7V-62324

64. Leave R ADENOSINE-KINASE-RXN c (Leave_MNXR95456_c)
   Leave_ADENOSINE + Leave_ATP => Leave_ADP + Leave_AMP + Leave_PROTON  (cytosol)
   Genes: Leave_GN7V-66442 or Leave_GN7V-49849 or Leave_GN7V-51287 or Leave_GN7V-51617 or Leave_GN7V-52350 or Leave_GN7V-53943

65. Leave R ADENYL-KIN-RXN c (Leave_MNXR95450_c)
   Leave_AMP + Leave_ATP => 2 Leave_ADP  (cytosol)
   Genes: Leave_GN7V-66511 or Leave_GN7V-42186 or Leave_GN7V-42576 or Leave_GN7V-43034 or Leave_GN7V-43101 or Leave_GN7V-43222 or Leave_GN7V-45076 or Leave_GN7V-46322 or Leave_GN7V-46627 or Leave_GN7V-47378 or Leave_GN7V-47649 or Leave_GN7V-47889 or Leave_GN7V-56104 or Leave_GN7V-58443 or Leave_GN7V-58456 or Leave_GN7V-60018 or Leave_GN7V-62314 or Leave_GN7V-63430 or Leave_GN7V-63706 or Leave_GN7V-64152

66. Leave R ADPREDUCT-RXN c (Leave_MNXR146316_c)
   Leave_DADP + Leave_Ox-Thioredoxin + Leave_WATER <=> Leave_ADP + Leave_Red-Thioredoxin  (cytosol)

67. Leave R CDPKIN-RXN c (Leave_MNXR101936_c)
   Leave_ATP + Leave_CDP <=> Leave_ADP + Leave_CTP  (cytosol)
   Genes: Leave_GN7V-52215 or Leave_GN7V-45814 or Leave_GN7V-63860 or Leave_GN7V-56959

68. Leave R P-PANTOCYSLIG-RXN c (Leave_MNXR103119_c)
   Leave_4-P-PANTOTHENATE + Leave_CTP + Leave_CYS => Leave_CMP + Leave_PPI + Leave_PROTON + Leave_R-4-PHOSPHOPANTOTHENOYL-L-CYSTEINE  (cytosol)
   Genes: Leave_GN7V-48857 or Leave_GN7V-62868

69. Leave R 1.5.1.8-RXN c (Leave_MNXR104238_c)
   Leave_2-KETOGLUTARATE + Leave_LYS + Leave_NADPH + Leave_PROTON => Leave_NADP + Leave_SACCHAROPINE + Leave_WATER  (cytosol)
   Genes: Leave_GN7V-48641 or Leave_GN7V-59155

70. Leave R 2PGADEHYDRAT-RXN c (Leave_MNXR97932_c)
   Leave_2-PG <=> Leave_PHOSPHO-ENOL-PYRUVATE + Leave_WATER  (cytosol)
   Genes: Leave_GN7V-67025 or Leave_GN7V-44854 or Leave_GN7V-46590 or Leave_GN7V-47221 or Leave_GN7V-49356 or Leave_GN7V-49637 or Leave_GN7V-50400 or Leave_GN7V-51954 or Leave_GN7V-52425 or Leave_GN7V-54890 or Leave_GN7V-55581 or Leave_GN7V-62851 or Leave_GN7V-64362

71. Leave R 3-CH3-2-OXOBUTANOATE-OH-CH3-XFER-RXN c (Leave_MNXR115230_c)
   Leave_2-KETO-ISOVALERATE + Leave_METHYLENE-THF + Leave_WATER => Leave_2-DEHYDROPANTOATE + Leave_THF  (cytosol)
   Genes: Leave_GN7V-53644 or Leave_GN7V-55909 or Leave_GN7V-56312

72. Leave R 2-DEHYDROPANTOATE-REDUCT-RXN c (Leave_MNXR97779_c)
   Leave_2-DEHYDROPANTOATE + Leave_NADPH + Leave_PROTON => Leave_L-PANTOATE + Leave_NADP  (cytosol)

73. Leave R PANTOATE-BETA-ALANINE-LIG-RXN c (Leave_MNXR102345_c)
   Leave_ATP + Leave_B-ALANINE + Leave_L-PANTOATE => Leave_AMP + Leave_PANTOTHENATE + Leave_PPI + Leave_PROTON  (cytosol)
   Genes: Leave_GN7V-42423 or Leave_GN7V-49893

74. Leave R AMP-DEAMINASE-RXN c (Leave_MNXR95824_c)
   Leave_AMP + Leave_PROTON + Leave_WATER => Leave_AMMONIUM + Leave_IMP  (cytosol)
   Genes: Leave_GN7V-42770 or Leave_GN7V-43779 or Leave_GN7V-50643 or Leave_GN7V-56224 or Leave_GN7V-56329 or Leave_GN7V-59325 or Leave_GN7V-60614

75. Leave R IMP-DEHYDROG-RXN c (Leave_MNXR100830_c)
   Leave_IMP + Leave_NAD + Leave_WATER => Leave_NADH + Leave_PROTON + Leave_XANTHOSINE-5-PHOSPHATE  (cytosol)
   Genes: Leave_GN7V-49813 or Leave_GN7V-59130

76. Leave R RXN-12754 c (Leave_MNXR117737_c)
   Leave_NADH + Leave_WATER => Leave_CPD0-2472  (cytosol)

77. Leave R RXN-12752 c (Leave_MNXR113637_c)
   Leave_CPD0-2472 <=> Leave_CPD-653  (cytosol)
   Genes: Leave_GN7V-51722 or Leave_GN7V-65459

78. Leave R 4.2.1.93-RXN c (Leave_MNXR106402_c)
   Leave_ATP + Leave_CPD-653 => Leave_ADP + Leave_NADH + Leave_PROTON + Leave_Pi  (cytosol)
   Genes: Leave_GN7V-65869 or Leave_GN7V-65879

79. Leave R RXN-13193-NAD c (Leave_RXN-13193-NAD_c)
   Leave_CPD1F-130 + 2 Leave_NADH + 2 Leave_OXYGEN-MOLECULE + 2 Leave_PROTON => Leave_CPD1F-133 + 2 Leave_NAD + 2 Leave_WATER  (cytosol)
   Genes: Leave_GN7V-65084 or Leave_GN7V-65254 or Leave_GN7V-64166 or Leave_GN7V-55112 or Leave_GN7V-52835 or Leave_GN7V-40637 or Leave_GN7V-42136 or Leave_GN7V-52084 or Leave_GN7V-52462 or Leave_GN7V-55376 or Leave_GN7V-55781 or Leave_GN7V-59812 or Leave_GN7V-62904

80. Leave R 3.1.3.74-RXN c (Leave_MNXR103368_c)
   Leave PYRIDOXAL PHOSPHATE + Leave_WATER => Leave_PYRIDOXAL + Leave_Pi  (cytosol)
   Genes: Leave_GN7V-64664 or Leave_GN7V-64792 or Leave_GN7V-64830 or Leave_GN7V-64856 or Leave_GN7V-65036 or Leave_GN7V-65099 or Leave_GN7V-65276 or Leave_GN7V-65544 or Leave_GN7V-65714 or Leave_GN7V-65716 or Leave_GN7V-66131 or Leave_GN7V-66426 or Leave_GN7V-66597 or Leave_GN7V-66619 or Leave_GN7V-66730 or Leave_GN7V-67069 or Leave_GN7V-67131 or Leave_GN7V-67228 or Leave_GN7V-67273

81. Leave R PYRIDOXINE-4-DEHYDROGENASE-RXN c (Leave_MNXR103366_c)
   Leave_NADP + Leave_PYRIDOXINE <=> Leave_NADPH + Leave_PROTON + Leave_PYRIDOXAL  (cytosol)
   Genes: Leave_GN7V-47770 or Leave_GN7V-58499 or Leave_GN7V-65942

82. Leave R 2.7.7.1-RXN c (Leave_MNXR95841_c)
   Leave_ATP + Leave NICOTINAMIDE NUCLEOTIDE + Leave_PROTON => Leave_NAD + Leave_PPI  (cytosol)
   Genes: Leave_GN7V-67005 or Leave_GN7V-41394 or Leave_GN7V-46041 or Leave_GN7V-51385 or Leave_GN7V-56116

83. Leave R ALLYSINE-DEHYDROG-RXN c (Leave_MNXR151528_c)
   Leave_ALLYSINE + Leave_NAD + Leave_WATER => Leave_CPD-468 + Leave_NADH + 2 Leave_PROTON  (cytosol)

84. Leave R RXN-7978-NAD c (Leave_RXN-7978-NAD_c)
   Leave_CPD1F-130 + Leave_NADH + Leave_OXYGEN-MOLECULE + Leave_PROTON => Leave_CPD1F-131 + Leave_NAD + Leave_WATER  (cytosol)
   Genes: Leave_GN7V-65084 or Leave_GN7V-65254 or Leave_GN7V-40637 or Leave_GN7V-42136 or Leave_GN7V-52084 or Leave_GN7V-52462 or Leave_GN7V-52835 or Leave_GN7V-55112 or Leave_GN7V-55376 or Leave_GN7V-55781 or Leave_GN7V-59812 or Leave_GN7V-62904 or Leave_GN7V-64166

85. Leave R 3.1.3.77-RXN c (Leave_MNXR126089_c)
   Leave_CPD-8999 + Leave_WATER => Leave_CPD-85 + Leave_PROTON + Leave_Pi  (cytosol)
   Genes: Leave_GN7V-65325 or Leave_GN7V-47253 or Leave_GN7V-59159 or Leave_GN7V-63574

86. Leave R 2.7.7.13-RXN c (Leave_MNXR145510_c)
   Leave_GTP + Leave_MANNOSE-1P + Leave_PROTON => Leave_GDP-MANNOSE + Leave_PPI  (cytosol)
   Genes: Leave_GN7V-42597 or Leave_GN7V-46438 or Leave_GN7V-47333 or Leave_GN7V-51872 or Leave_GN7V-54288 or Leave_GN7V-60421 or Leave_GN7V-60462 or Leave_GN7V-63757 or Leave_GN7V-64368

87. Leave R GDPMANDEHYDRA-RXN c (Leave_MNXR145099_c)
   Leave_GDP-MANNOSE => Leave_GDP-4-DEHYDRO-6-DEOXY-D-MANNOSE + Leave_WATER  (cytosol)
   Genes: Leave_GN7V-42885 or Leave_GN7V-49966

88. Leave R 6PGLUCONOLACT-RXN c (Leave_MNXR102539_c)
   Leave_D-6-P-GLUCONO-DELTA-LACTONE + Leave_WATER => Leave_CPD-2961 + Leave_PROTON  (cytosol)
   Genes: Leave_GN7V-43815 or Leave_GN7V-46258 or Leave_GN7V-53560 or Leave_GN7V-59532 or Leave_GN7V-60776 or Leave_GN7V-63712

89. Leave R ALANINE--TRNA-LIGASE-RXN c (Leave_MNXR115678_c)
   Leave_ALA-tRNAs + Leave_ATP + Leave_L-ALPHA-ALANINE + Leave_PROTON => Leave_AMP + Leave_Charged-ALA-tRNAs + Leave_PPI  (cytosol)
   Genes: Leave_GN7V-65542 or Leave_GN7V-67035 or Leave_GN7V-47511 or Leave_GN7V-52801 or Leave_GN7V-56866 or Leave_GN7V-64169

90. Leave R RXN-12019 c (Leave_MNXR153001_c)
   Leave_AMP + Leave_Ox-Thioredoxin + 2 Leave_PROTON + Leave_SO3 => Leave_APS + Leave_Red-Thioredoxin  (cytosol)
   Genes: Leave_GN7V-57753 or Leave_GN7V-57103 or Leave_GN7V-53124

91. Leave R ADENYLYLSULFATASE-RXN c (Leave_MNXR106564_c)
   Leave_APS + Leave_WATER => Leave_AMP + 2 Leave_PROTON + Leave_SULFATE  (cytosol)
   Genes: Leave_GN7V-45291 or Leave_GN7V-55529 or Leave_GN7V-53442 or Leave_GN7V-57683 or Leave_GN7V-40966 or Leave_GN7V-65003 or Leave_GN7V-65943 or Leave_GN7V-66061 or Leave_GN7V-66113 or Leave_GN7V-66553 or Leave_GN7V-66750

92. Leave R ALLANTOATE-DEIMINASE-RXN c (Leave_MNXR107497_c)
   Leave_ALLANTOATE + 2 Leave_PROTON + Leave_WATER <=> Leave_AMMONIUM + Leave_CARBON-DIOXIDE + Leave_CPD0-2298  (cytosol)
   Genes: Leave_GN7V-46847 or Leave_GN7V-54054

93. Leave R ISOCITDEH-RXN c (Leave_MNXR115983_c)
   Leave_NADP + Leave_THREO-DS-ISO-CITRATE <=> Leave_2-KETOGLUTARATE + Leave_CARBON-DIOXIDE + Leave_NADPH  (cytosol)
   Genes: Leave_GN7V-41191 or Leave_GN7V-41964 or Leave_GN7V-49349 or Leave_GN7V-50896 or Leave_GN7V-54368 or Leave_GN7V-59138

94. Leave R RXN0-5224 c (Leave_._c)
   Leave_HCO3 + Leave_PROTON <=> Leave_CARBON-DIOXIDE + Leave_WATER  (cytosol)

95. Leave R ACONITATEDEHYDR-RXN c (Leave_MNXR95386_c)
   Leave_CIT <=> Leave_CIS-ACONITATE + Leave_WATER  (cytosol)
   Genes: Leave_GN7V-65505 or Leave_GN7V-65581 or Leave_GN7V-66543 or Leave_GN7V-66916 or Leave_GN7V-42623 or Leave_GN7V-46281 or Leave_GN7V-52038 or Leave_GN7V-54208 or Leave_GN7V-55513 or Leave_GN7V-56050 or Leave_GN7V-56776 or Leave_GN7V-58050 or Leave_GN7V-58920 or Leave_GN7V-60027

96. Leave R ACONITATEHYDR-RXN c (Leave_MNXR115664_c)
   Leave_CIS-ACONITATE + Leave_WATER => Leave_THREO-DS-ISO-CITRATE  (cytosol)
   Genes: Leave_GN7V-52038 or Leave_GN7V-58050 or Leave_GN7V-56776 or Leave_GN7V-60027 or Leave_GN7V-42623 or Leave_GN7V-55513 or Leave_GN7V-65505 or Leave_GN7V-65581 or Leave_GN7V-66543 or Leave_GN7V-66916 or Leave_GN7V-46281 or Leave_GN7V-54208 or Leave_GN7V-56050 or Leave_GN7V-58920

97. Leave R AGMATIN-RXN c (Leave_MNXR95554_c)
   Leave_AGMATHINE + Leave_WATER => Leave_PUTRESCINE + Leave_UREA  (cytosol)

98. Leave R UREASE-RXN c (Leave_MNXR105153_c)
   2 Leave_PROTON + Leave_UREA + Leave_WATER => 2 Leave_AMMONIUM + Leave_CARBON-DIOXIDE  (cytosol)
   Genes: Leave_GN7V-47082 or Leave_GN7V-56355 or Leave_GN7V-60414

99. Leave R ASNSYNA-RXN c (Leave_MNXR96060_c)
   Leave_AMMONIUM + Leave_ATP + Leave_L-ASPARTATE => Leave_AMP + Leave_ASN + Leave_PPI + Leave_PROTON  (cytosol)
   Genes: Leave_GN7V-64627 or Leave_GN7V-65032 or Leave_GN7V-45656 or Leave_GN7V-47939 or Leave_GN7V-52289 or Leave_GN7V-53237 or Leave_GN7V-56809 or Leave_GN7V-60301 or Leave_GN7V-62859

100. Leave R ASPARAGHYD-RXN c (Leave_MNXR96056_c)
   Leave_ASN + Leave_WATER => Leave_AMMONIUM + Leave_L-ASPARTATE  (cytosol)
   Genes: Leave_GN7V-45075 or Leave_GN7V-50587 or Leave_GN7V-49592 or Leave_GN7V-55296 or Leave_GN7V-42716 or Leave_GN7V-53100 or Leave_GN7V-62762

101. Leave R GLUTAMATE-DEHYDROGENASE-NADP+-RXN c (Leave_MNXR115927_c)
   Leave_GLT + Leave_NADP + Leave_WATER <=> Leave_2-KETOGLUTARATE + Leave_AMMONIUM + Leave_NADPH + Leave_PROTON  (cytosol)
   Genes: Leave_GN7V-43745 or Leave_GN7V-45912 or Leave_GN7V-50276 or Leave_GN7V-53809 or Leave_GN7V-63547 or Leave_GN7V-63988

102. Leave R GLUTAMINESYN-RXN c (Leave_MNXR100024_c)
   Leave_AMMONIUM + Leave_ATP + Leave_GLT => Leave_ADP + Leave_GLN + Leave_PROTON + Leave_Pi  (cytosol)
   Genes: Leave_GN7V-47920 or Leave_GN7V-50185 or Leave_GN7V-50283 or Leave_GN7V-53236 or Leave_GN7V-55666 or Leave_GN7V-56667 or Leave_GN7V-56833 or Leave_GN7V-56947 or Leave_GN7V-57534 or Leave_GN7V-60144 or Leave_GN7V-61211 or Leave_GN7V-61885 or Leave_GN7V-63540 or Leave_GN7V-63589

103. Leave R ARGDECARBOX-RXN c (Leave_MNXR95940_c)
   Leave_ARG + Leave_PROTON => Leave_AGMATHINE + Leave_CARBON-DIOXIDE  (cytosol)
   Genes: Leave_GN7V-43021 or Leave_GN7V-52890 or Leave_GN7V-57005

104. Leave R AGMATINE-DEIMINASE-RXN c (Leave_MNXR95529_c)
   Leave_AGMATHINE + Leave_WATER => Leave_AMMONIUM + Leave_CPD-597  (cytosol)
   Genes: Leave_GN7V-49418

105. Leave R N-CARBAMOYLPUTRESCINE-AMIDASE-RXN c (Leave_MNXR96800_c)
   Leave_CPD-597 + 2 Leave_PROTON + Leave_WATER => Leave_AMMONIUM + Leave_CARBON-DIOXIDE + Leave_PUTRESCINE  (cytosol)
   Genes: Leave_GN7V-55919 or Leave_GN7V-60749 or Leave_GN7V-63735

106. Leave R PUTRESCINE-OXIDASE-RXN c (Leave_MNXR103334_c)
   Leave_OXYGEN-MOLECULE + Leave_PUTRESCINE + Leave_WATER => Leave_4-AMINO-BUTYRALDEHYDE + Leave_AMMONIUM + Leave_HYDROGEN-PEROXIDE  (cytosol)
   Genes: Leave_GN7V-52332 or Leave_GN7V-46177 or Leave_GN7V-54873

107. Leave R GMP-SYN-NH3-RXN c (Leave_MNXR100383_c)
   Leave_AMMONIUM + Leave_ATP + Leave_XANTHOSINE-5-PHOSPHATE => Leave_AMP + Leave_GMP + Leave_PPI + 2 Leave_PROTON  (cytosol)

108. Leave R GUANYL-KIN-RXN c (Leave_MNXR100144_c)
   Leave_ATP + Leave_GMP => Leave_ADP + Leave_GDP  (cytosol)
   Genes: Leave_GN7V-66692 or Leave_GN7V-40631 or Leave_GN7V-50096 or Leave_GN7V-50294 or Leave_GN7V-50818 or Leave_GN7V-56129 or Leave_GN7V-56831